One subsystem of AGORA2 Enterococcus faecalis D6, a genome-scale metabolic model of Enterococcus faecalis D6, version 2.01: 19 reactions and 11 genes.

reaction | equation | compartment | EC | gene rule | PMID
(S)-2-methylbutanoyl-CoA:enzyme N6-(dihydrolipoyl)lysine S-(2-methylbutanoyl)transferase | 2-methylbutanoyl-CoA(4-) + dihydrolipoamide <=> S-(2-Methylbutanoyl)-dihydrolipoamide + CoA | cytosol | 2.3.1.168 | EFLG_RS11320 | -
3-methylbutanoyl-CoA:enzyme N6-(dihydrolipoyl)lysine | dihydrolipoamide + Isovaleryl-CoA <=> S-(2-Methylbutanoyl)-dihydrolipoamide + CoA | cytosol | 2.3.1.168 | EFLG_RS11320 | -
LPAMMBT2 | 2-Methyl-1-hydroxybutyl-TPP + lipoamide <=> S-(2-Methylbutanoyl)-dihydrolipoamide + Thiamine diphosphate | cytosol | 1.2.4.4 | EFLG_RS11330 and EFLG_RS11325 | -
Branched-chain alpha-keto acid dehydrogenase, E1 component, beta subunit (EC 1.2.4.4) | 3-methyl-2-oxobutanoate + H+ + Thiamine diphosphate => 2-Methyl-1-hydroxypropyl-TPP + CO2 | cytosol | 1.2.4.4 | EFLG_RS11330 and EFLG_RS11325 | -
LPAMMPT | 2-Methyl-1-hydroxypropyl-TPP + lipoamide <=> S-(2-Methylpropanoyl)-dihydrolipoamide + Thiamine diphosphate | cytosol | 1.2.4.4 | EFLG_RS11330 and EFLG_RS11325 | -
2-methylpropanoyl-coa[c]:enzyme N6-(dihydrolipoyl)lysine | dihydrolipoamide + isobutyryl-CoA(4-) <=> S-(2-Methylpropanoyl)-dihydrolipoamide + CoA | cytosol | 2.3.1.168 | EFLG_RS11320 | -
3 methyl 2 oxopentanoate decarboxylase | 3-methyl-2-oxopentanoate + H+ + Thiamine diphosphate => 2-Methyl-1-hydroxybutyl-TPP + CO2 | cytosol | 1.2.4.4 | EFLG_RS11325 and EFLG_RS11330 | -
4-methyl-2-oxopentanoate decarboxylase | 4-methyl-2-oxopentanoate + H+ + Thiamine diphosphate => 3-Methyl-1-hydroxybutyl-TPP + CO2 | cytosol | 1.2.4.4 | EFLG_RS11330 and EFLG_RS11325 | -
LPAMMBT | 3-Methyl-1-hydroxybutyl-TPP + lipoamide <=> S-(3-Methylbutanoyl)-dihydrolipoamide + Thiamine diphosphate | cytosol | 1.2.4.4 | EFLG_RS11330 and EFLG_RS11325 | -
pyruvatethiamin diphosphate acetaldehydetransferase | H+ + Pyruvate + Thiamine diphosphate => CO2 + Hydroxy ethyl Thiamin diphosphate | cytosol | 2.2.1.6 | EFLG_RS09400 or (EFLG_RS10985 and EFLG_RS10990) or WP_002378214.1 | -
Lipoamide synthase | S-Acetyldihydrolipoamide + Thiamine diphosphate => Hydroxy ethyl Thiamin diphosphate + lipoamide | cytosol | 1.2.4.1 | EFLG_RS10990 and EFLG_RS10985 | -
acetolactate synthase | H+ + 2 Pyruvate => (S)-2-Acetolactate + CO2 | cytosol | 2.2.1.6 | WP_002378214.1 | -
(2S)-alpha-Leucine 2,3-aminomutase | L-leucine <=> (3R)-beta-Leucine | cytosol | - | EFLG_RS05565 | -
Isoleucine Transaminase | 2-Oxoglutarate + L-isoleucine <=> 3-methyl-2-oxopentanoate + L-glutamate | cytosol | 2.6.1.42 | 565650.5.1084_18.peg | -
Leucine Transaminase | 2-Oxoglutarate + L-leucine <=> 4-methyl-2-oxopentanoate + L-glutamate | cytosol | 2.6.1.42, 2.6.1.6, 2.6.1.67 | 565650.5.1084_18.peg | -
Valine Transaminase | 2-Oxoglutarate + L-valine <=> 3-methyl-2-oxobutanoate + L-glutamate | cytosol | 2.6.1.42, 2.6.1.6 | 565650.5.1084_18.peg | -
(2R,3S)-2-methylmalyl-CoA hydro-lyase (2-methylfumaryl-CoA-forming) | L-erythro-3-Methylmalyl-CoA <=> H2O + H+ + Mesaconyl-CoA | cytosol | - | WP_002357164.1 | -
methylmalonate-semialdehyde dehydrogenase | 2-methyl-3-oxopropanoate + CoA + NAD+ => CO2 + NADH + Propanoyl-CoA | cytosol | 1.2.1.27 | EFLG_RS13485 | -
methylmalonate-semialdehyde dehydrogenase (malonic semialdehyde) | CoA + 3-oxopropanoate + NAD+ => Acetyl-CoA + CO2 + NADH | cytosol | 1.2.1.27 | EFLG_RS13485 | -

Genes: EFLG_RS11320, EFLG_RS11330, EFLG_RS11325, WP_002378214.1, EFLG_RS09400, EFLG_RS10985, EFLG_RS10990, EFLG_RS05565, 565650.5.1084_18.peg, WP_002357164.1, EFLG_RS13485

Subsystem: Valine, leucine, and isoleucine metabolism